Zeatin biosynthesis in Bifidobacterium bifidum (strain S17)
Subsystem of Path2Models BMID000000140442, a genome-scale metabolic model of Bifidobacterium bifidum (strain S17). It holds 1 reaction and 1 gene.
The model assigns no subsystems; reactions are grouped by the KEGG pathway of their KEGG reaction, so a group may be only a fragment of its pathway. Arrows are two-way because the pipeline did not curate directions.

1. delta2-isopentenyl-diphosphate:tRNA isopentenyltransferase, EC 2.5.1.75, 2.5.1.8
   Dimethylallyl diphosphate + polynucleotide <=> diphosphate(3-) + tRNA containing 6-isopentenyladenosine  (intracellular)
   Genes: BBIF_1234